Cardiolipin Biosynthesis CL(10:0/16:0/24:0/25:0) (SMP0178251, PW179943)

Organism: Homo sapiens
Category: Metabolic

Description
Cardiolipin (CL) is an important component of the inner mitochondrial membrane where it constitutes about 20% of the total lipid composition. It is essential for the optimal function of numerous enzymes that are involved in mitochondrial energy metabolism (Wikipedia). Cardiolipin biosynthesis occurs mainly in the mitochondria, but there also exists an alternative synthesis route for CDP-diacylglycerol that takes place in the endoplasmic reticulum. This second route may supplement this pathway. All membrane-localized enzymes are coloured dark green in the image. First, dihydroxyacetone phosphate (or glycerone phosphate) from glycolysis is used by the cytosolic enzyme glycerol-3-phosphate dehydrogenase [NAD(+)] to synthesize sn-glycerol 3-phosphate. Second, the mitochondrial outer membrane enzyme glycerol-3-phosphate acyltransferase esterifies an acyl-group to the sn-1 position of sn-glycerol 3-phosphate to form 1-acyl-sn-glycerol 3-phosphate (lysophosphatidic acid or LPA). Third, the enzyme 1-acyl-sn-glycerol-3-phosphate acyltransferase converts LPA into phosphatidic acid (PA or 1,2-diacyl-sn-glycerol 3-phosphate) by esterifying an acyl-group to the sn-2 position of the glycerol backbone. PA is then transferred to the inner mitochondrial membrane to continue cardiolipin synthesis. Fourth, magnesium-dependent phosphatidate cytidylyltransferase catalyzes the conversion of PA into CDP-diacylglycerol. Fifth, CDP-diacylglycerol--glycerol-3-phosphate 3-phosphatidyltransferase synthesizes phosphatidylglycerophosphate (PGP). Sixth, phosphatidylglycerophosphatase and protein-tyrosine phosphatase dephosphorylates PGP to form phosphatidylglycerol (PG). Last, cardiolipin synthase catalyzes the synthesis of cardiolipin by transferring a phosphatidyl group from a second CDP-diacylglycerol to PG. It requires a divalent metal cation cofactor.

References
PMID 16678169, PMID 21173190, PMID 22409430, PMID 16460752, PMID 24549054, PMID 7772607, PMID 14702039, PMID 17974005